AGORA2 Clostridioides difficile 6503: CoA synthesis
Organism: Clostridioides difficile 6503
12 reactions and 15 genes.

reaction | equation | compartment | EC | gene rule | PMID
ACPS1: acyl-carrier protein synthase | apoprotein + CoA -> acyl carrier protein + H+ + adenosine 3,5-bismonophosphate(4-) | cytosol | 2.7.8.7 | CDF6503_RS0118485 or WP_038811535.1 | -
r0578: ATP:Pantothenate 4-Phosphotransferase | ATP + pantetheine <-> ADP + H+ + Pantetheine 4-phosphate | cytosol | 2.7.1.33 | 691160.5.579_9.peg | -
PTPAT: Phosphopantetheine Adenylyltransferase (Ec 2.7.7.3) | ATP + H+ + Pantetheine 4-phosphate -> Dephospho-CoA + Diphosphate | cytosol | - | 691160.5.1913_15.peg or 691160.5.5_16.peg | -
DPCOAK: Dephospho Coenzyme A Kinase | ATP + Dephospho-CoA -> ADP + CoA + H+ | cytosol | 2.7.1.24 | 691160.5.1000_12.peg or 691160.5.1001_12.peg | -
2DHPL: 2 dehydropantoate formaldehyde lyase 3 methyl 2 oxobutanoate forming | 2-Dehydropantoate <-> 3-methyl-2-oxobutanoate + formaldehyde | cytosol | - | CDF6503_RS0118600 or CDF6503_RS0111105 | -
MOHMT: 3-methyl-2-oxobutanoate hydroxymethyltransferase | 3-methyl-2-oxobutanoate + H2O + 5,10-Methylenetetrahydrofolate -> 2-Dehydropantoate + 5,6,7,8-Tetrahydrofolate | cytosol | 2.1.2.11 | 691160.5.1302.peg | -
DPRr: 2 dehydropantoate 2 reductase | 2-Dehydropantoate + H+ + NADPH <-> NADP+ + (R)-Pantoate | cytosol | 1.1.1.169 | WP_077704957.1 or CDF6503_RS0106615 | -
PANTS: pantothenate synthase | beta-alanine + ATP + (R)-Pantoate -> AMP + H+ + (R)-Pantothenate + Diphosphate | cytosol | 6.3.2.1 | 691160.5.1301.peg | -
PNTK: Pantothenate Kinase | ATP + (R)-Pantothenate -> D-4-Phosphopantothenate + ADP + H+ | cytosol | 2.7.1.33 | 691160.5.579_9.peg | -
PPNCL3: Phosphopantothenate-Cysteine Ligase | D-4-Phosphopantothenate + ATP + L-cysteine -> N-((R)-4-Phosphopantothenoyl)-L-cysteine + AMP + H+ + Diphosphate | cytosol | 6.3.2.-, 6.3.2.5 | CDF6503_RS0112705 | -
PPCDC: Phosphopantothenoylcysteine Decarboxylase | N-((R)-4-Phosphopantothenoyl)-L-cysteine + H+ -> CO2 + Pantetheine 4-phosphate | cytosol | 4.1.1.36 | 691160.5.2624.peg | -
r0671: (R)-4-Phosphopantothenate:L-Cysteine Ligase Ec:6.3.2.5 | D-4-Phosphopantothenate + CTP + L-cysteine -> N-((R)-4-Phosphopantothenoyl)-L-cysteine + CMP + H+ + Diphosphate | cytosol | 6.3.2.5 | 691160.5.2624.peg | -

Genes: CDF6503_RS0118600, CDF6503_RS0111105, CDF6503_RS0118485, WP_038811535.1, 691160.5.1000_12.peg, 691160.5.1001_12.peg, WP_077704957.1, CDF6503_RS0106615, 691160.5.1302.peg, 691160.5.1301.peg, 691160.5.579_9.peg, 691160.5.2624.peg, CDF6503_RS0112705, 691160.5.1913_15.peg, 691160.5.5_16.peg